One subsystem of R_bromii_L263 (cumbof/muODE), a genome-scale metabolic model of an organism or community that the file does not name: 11 reactions and 10 genes.

reaction | equation | compartment | EC | gene rule | PMID
1-(5-phospho-D-ribosyl)-ATP:diphosphate phospho-alpha-D-ribosyl-transferase | ATP + PRPP → PPi + H+ + Phosphoribosyl-ATP | cytosol | 2.4.2.17 | NZ_DS480316_1_119 | -
Phosphoribosyl-ATP pyrophosphohydrolase | H2O + Phosphoribosyl-ATP → PPi + 2 H+ + Phosphoribosyl-AMP | cytosol | 3.6.1.31 | NZ_DS480316_1_122 | -
1-(5-phospho-D-ribosyl)-AMP 1,6-hydrolase | H2O + Phosphoribosyl-AMP ⇌ phosphoribosylformiminoaicar-phosphate | cytosol | 3.5.4.19 | NZ_DS480316_1_122 | -
N-(5'-Phospho-D-ribosylformimino)-5-amino-1- (5''-phospho-D-ribosyl)-4-imidazolecarboxamide ketol-isomerase | H+ + phosphoribosylformiminoaicar-phosphate ⇌ phosphoribulosylformimino-AICAR-phosphate | cytosol | 5.3.1.16 | NZ_DS480312_1_457 or NZ_DS480316_1_122 or NZ_DS480320_1_31 | -
Imidazole-glycerol-3-phosphate synthase | 2 H+ + L-Glutamate + D-erythro-imidazol-glycerol-phosphate + AICAR ⇌ L-Glutamine + phosphoribulosylformimino-AICAR-phosphate | cytosol | 4.3.2.10 | NZ_DS480316_1_254 | -
L-Histidinol-phosphate phosphohydrolase | H2O + L-histidinol-phosphate → Phosphate + L-Histidinol | cytosol | 3.1.3.15 | NZ_DS480316_1_47 or NZ_DS480319_1_12 | -
L-Histidinol:NAD+ oxidoreductase | H2O + 2 NAD + L-Histidinol → 3 H+ + 2 NADH + L-Histidine | cytosol | 1.1.1.23 | NZ_DS480316_1_120 | -
L-Histidinol:NAD+ oxidoreductase | NAD + L-Histidinol ⇌ H+ + NADH + L-Histidinal | cytosol | 1.1.1.23 | NZ_DS480316_1_120 | -
L-Histidinal:NAD+ oxidoreductase | H2O + NAD + L-Histidinal → 2 H+ + NADH + L-Histidine | cytosol | 1.1.1.23 | NZ_DS480316_1_120 | -
5-Amino-2-oxopentanoate:2-oxoglutarate aminotransferase | 2-Oxoglutarate + L-histidinol-phosphate ⇌ L-Glutamate + imidazole acetol-phosphate | cytosol | 2.6.1.9 | NZ_DS480319_1_24 | -
D-erythro-1-(Imidazol-4-yl)glycerol 3-phosphate hydro-lyase | D-erythro-imidazol-glycerol-phosphate → H2O + imidazole acetol-phosphate | cytosol | 4.2.1.19 | NZ_DS480316_1_121 | -

Subsystem: L-histidine biosynthesis